# Valine, leucine and isoleucine biosynthesis - Blattabacterium sp. (Mastotermes darwiniensis)
KEGG pathway bmm00290
Organism: Blattabacterium sp. (Mastotermes darwiniensis) (Prokaryotes > Bacteria > Bacteroidota > Blattabacterium)
Derived from the reference map by orthology, which does not show that the pathway is active here.
Class: Metabolism > Amino acid metabolism

[Reactions]
3-Methyl-2-oxobutanoic acid => L-Valine. L-Valine + 2-Oxoglutarate <=> 3-Methyl-2-oxobutanoic acid + L-Glutamate (R01214, EC 2.6.1.42). Catalysed by branched-chain amino acid aminotransferase: ilvE (MADAR_179).
(S)-3-Methyl-2-oxopentanoic acid => L-Isoleucine. L-Isoleucine + 2-Oxoglutarate <=> (S)-3-Methyl-2-oxopentanoic acid + L-Glutamate (R02199, EC 2.6.1.42). Catalysed by branched-chain amino acid aminotransferase: ilvE.
L-Leucine <=> 4-Methyl-2-oxopentanoate. L-Leucine + 2-Oxoglutarate <=> 4-Methyl-2-oxopentanoate + L-Glutamate (R01090, EC 2.6.1.42). Catalysed by branched-chain amino acid aminotransferase: ilvE.
